One subsystem of AGORA2 Bacillus cereus VD169, a genome-scale metabolic model of Bacillus cereus VD169, version 2.01: 10 reactions and 21 genes.

reaction | equation | compartment | EC | gene rule | PMID
N-acetylglutamate synthase | Acetyl-CoA + L-glutamate => N-acetyl-L-glutamate(2-) + CoA + H+ | cytosol | 2.3.1.1 | 1053241.3.3840_19_1.peg or 1053241.3.3840_19_1.peg | -
Acetylornithine deacetylase, reversible | N(2)-acetyl-L-ornithine + H2O <=> Acetate + Ornithine | cytosol | 3.5.1.14, 3.5.1.16 | 1053241.3.223_14.peg or 1053241.3.3838_8.peg | -
Glycine Amidinotransferase, Cytosolic | L-arginine + Glycine <=> guanidinoacetic acid + Ornithine | cytosol | 2.1.4.1 | IKA_RS02870 or IKA_RS15535 or WP_000667670.1 | -
ornithine carbamoyltransferase | Carbamoyl phosphate + Ornithine <=> L-citrulline + H+ + phosphate | cytosol | 2.1.3.3 | 1053241.3.277_21.peg or 1053241.3.3837_21.peg | -
L Citrulline N5 carbamoyldihydrolase | L-citrulline + H2O + 2 H+ => CO2 + Ammonium + Ornithine | cytosol | - | WP_000337599.1 or IKA_RS10945 or WP_000285233.1 or IKA_RS04670 | -
Ornithine Decarboxylase | H+ + Ornithine => CO2 + Putrescine | cytosol | 4.1.1.17 | IKA_RS06585 or IKA_RS27340 or WP_000280642.1 | -
Spermidine Synthase | S-Adenosylmethioninamine + Putrescine => 5-Methylthioadenosine + H+ + Spermidine | cytosol | 2.5.1.16 | WP_000424696.1 or IKA_RS25725 or IKA_RS24925 | -
N-acetyl-g-glutamyl-phosphate reductase | 2-acetamido-5-oxopentanoate + NADP+ + phosphate <=> N-acetyl-L-gamma-glutamyl phosphate(3-) + H+ + NADPH | cytosol | 1.2.1.38 | 1053241.3.3839_5.peg | -
Arginase | L-arginine + H2O => Ornithine + Urea | cytosol | 3.5.3.1 | IKA_RS00440 or WP_000711582.1 | -
L-Glutamate 5-Semialdehyde Dehydratase (Spontaneous) | L-Glutamate 5-semialdehyde => 1-Pyrroline-5-carboxylate + H2O + H+ | cytosol | - | - | -

Genes: 1053241.3.3840_19_1.peg, 1053241.3.223_14.peg, 1053241.3.3838_8.peg, 1053241.3.3839_5.peg, IKA_RS00440, WP_000711582.1, WP_000337599.1, IKA_RS10945, WP_000285233.1, IKA_RS04670, IKA_RS02870, IKA_RS15535, WP_000667670.1, 1053241.3.277_21.peg, 1053241.3.3837_21.peg, IKA_RS06585, IKA_RS27340, WP_000280642.1, WP_000424696.1, IKA_RS25725, IKA_RS24925

Subsystem: Urea cycle